Sulfur cycle - Methanococcus maripaludis C6
KEGG pathway mmx01320
Organism: Methanococcus maripaludis C6 (Prokaryotes > Archaea > Methanobacteriota > Methanococcus)
The steps and any description are KEGG's general ones. This genome's genes are matched to them by orthology.
Class: Pathway map

Sulfur is one of the six most common chemical elements CHNOPS that constitute living organisms. This map shows a biogeochemical cycle of sulfur compounds and how different microorganisms are responsible for chemical transformations under different environments including atmospheric, hydrospheric and lithospheric environments. Details of chemical reactions and responsible enzymes are shown in map00920 for Sulfur metabolism. Here chemical transformations are represented by KEGG modules, including sulfur reduction from elemental sulfur to hydrogen sulfide by sulfur-reducing bacteria and archaea, sulfide oxidation from hydrogen sulfide to elemental sulfur by sulfur-oxidizing phototrophs, sulfur oxidataion from thiosulfate to sulfate by sulfur-oxidizing chemotrophs, dissimilatory sulfate reduction by sulfate-reducing bacteria and archaea, and assimilatory sulfate reduction by both prokaryotes and eukaryotes excluding animals.

Reactions
* 3'-Phosphoadenylyl sulfate => Sulfite. Thioredoxin + 3'-Phosphoadenylyl sulfate <=> Thioredoxin disulfide + Sulfite + Adenosine 3',5'-bisphosphate (R02021, EC 1.8.4.8). Catalysed by phosphoadenosine phosphosulfate reductase: MmarC6_1714.
